Glycolysis / Gluconeogenesis in Homo sapiens
Subsystem of blankName (saracardoso/Metabolic_Models), a genome-scale metabolic model of Homo sapiens. It holds 40 reactions and 81 genes.

1. MAR03905, EC 1.1.1.1, 1.1.1.71
   ethanol + NAD+ → acetaldehyde + H+ + NADH  (cytosol)
   Genes: ADHFE1 or ADH6 or PTGR3 or ADH1A or ADH7 or ADH1B or ADH5 or ADH4 or ADH1C
   Evidence: PMID 10868354, 12491384, 12818203, 14674758, 15289102, 15299346, 15327949, 15682493, 15713978 Closed in the default model.

2. MAR04283, EC 1.2.1.5
   acetaldehyde + H2O + NADP+ → acetate + 2 H+ + NADPH  (cytosol)
   Genes: ALDH3B1 or ALDH3A1 or ALDH3B2 or ALDH1A3
   Evidence: PMID 16411662, 2060039, 7779080, 8155713, 8605195, 9228057 Closed in the default model.

3. MAR04097, EC 6.2.1.1
   acetate + ATP + CoA → acetyl-CoA + AMP + PPi  (cytosol)
   Genes: ACSS2
   Evidence: PMID 10843999, 11150295, 2884217, 4737256, 5995 Closed in the default model.

4. MAR04133, EC 6.2.1.1
   acetate + ATP + H+ → acetyl adenylate + PPi  (cytosol)
   Genes: ACSS2
   Evidence: PMID 10843999, 14086739, 238571, 2901103 Closed in the default model.

5. MAR04108, EC 6.2.1.1
   acetyl adenylate + CoA → acetyl-CoA + AMP + H+  (cytosol)
   Genes: ACSS2
   Evidence: PMID 10843999, 14086739, 238571, 2901103 Closed in the default model.

6. MAR03907, EC 1.1.1.2
   ethanol + NADP+ → acetaldehyde + H+ + NADPH  (cytosol)
   Genes: AKR1A1

7. MAR04137, EC 1.2.4.1, 2.3.1.12, 1.8.1.4, 1.2.1.51
   CoA + NAD+ + pyruvate → acetyl-CoA + CO2 + NADH  (mitochondria)
   Genes: DLD and PDHX and (PDHA1 or PDHA2) and DLAT and PDHB
   Evidence: PMID 11079566, 2643922, 8548923, 2249846

8. MAR04281, EC 1.1.1.27
   H+ + NADH + pyruvate → L-lactate + NAD+  (peroxisome)
   Genes: LDHB or LDHA or UEVLD or LDHC or LDHAL6A or LDHAL6B
   Evidence: PMID 12042361, 17045662, 7449128, 9927705 Closed in the default model.

9. MAR08357, EC 1.2.1.3
   acetaldehyde + H2O + NAD+ → acetate + 2 H+ + NADH  (mitochondria)
   Genes: ALDH3A2 or ALDH2 or ALDH1B1 or ALDH9A1 or ALDH7A1 Closed in the default model.

10. MAR04099, EC 6.2.1.1
   acetate + ATP + CoA → acetyl-CoA + AMP + PPi  (mitochondria)
   Genes: ACSS3 or ACSS1
   Evidence: PMID 10843999, 11150295, 2884217, 4737256, 5995 Closed in the default model.

11. MAR04360, EC 1.2.1.49
   H2O + methylglyoxal + NADP+ → 2 H+ + NADPH + pyruvate  (cytosol)
   Genes: PTGR3
   Evidence: PMID 20958, 4383524, 4391087, 6014, 7107625, 7107626, 7144586, 7763257, 7993370

12. MAR04388, EC 1.1.1.27
   H+ + NADH + pyruvate ⇌ L-lactate + NAD+  (cytosol)
   Genes: LDHB or LDHA or UEVLD or LDHC or LDHAL6A or LDHAL6B
   Evidence: PMID 12042361, 17045662, 7449128, 9927705

13. MAR04363, EC 4.2.1.11
   2-phospho-D-glycerate → H2O + PEP  (cytosol)
   Genes: ENO1 or ENO3 or ENO2
   Evidence: PMID 3536714, 7357031 Closed in the default model.

14. MAR04358, EC 2.7.1.40
   ADP + H+ + PEP → ATP + pyruvate  (cytosol)
   Genes: PKM or TMEM54 or PKLR or HCN3
   Evidence: PMID 1009117, 7154942 Closed in the default model.

15. MAR04365, EC 5.4.2.11
   2-phospho-D-glycerate ⇌ 3-phospho-D-glycerate  (cytosol)
   Genes: PGAM2 or PGAM1 or BPGM or PGAM4
   Evidence: PMID 2840859, 6322090, 9688259

16. MAR04368, EC 2.7.2.3
   1,3-bisphospho-D-glycerate + ADP ⇌ 3-phospho-D-glycerate + ATP  (cytosol)
   Genes: CRISP3 or PGK1 or MIA3 or PGK2
   Evidence: PMID 367367, 4203909

17. MAR04370, EC 3.6.1.7
   1,3-bisphospho-D-glycerate + H2O → 3-phospho-D-glycerate + H+ + Pi  (cytosol)
   Genes: ACYP1 or ACYP2

18. MAR04371, EC 5.4.2.1, 5.4.2.4
   1,3-bisphospho-D-glycerate → 2,3-bisphospho-D-glycerate + H+  (cytosol)
   Genes: PGAM2 or PGAM1 or BPGM or PGAM4

19. MAR04372, EC 3.1.3.13
   2,3-bisphospho-D-glycerate + H2O → 3-phospho-D-glycerate + Pi  (cytosol)
   Genes: BPGM Closed in the default model.

20. MAR04373, EC 1.2.1.12
   1,3-bisphospho-D-glycerate + H+ + NADH ⇌ GAP + NAD+ + Pi  (cytosol)
   Genes: GAPDHS or GAPDH
   Evidence: PMID 12027953, 14993695, 3370218, 7144574

21. MAR04375, EC 4.1.2.13
   DHAP + GAP ⇌ fructose-1,6-bisphosphate  (cytosol)
   Genes: ALDOC or ALDOB or ALDOA or LOC112694756
   Evidence: PMID 10641038, 10797566, 12417303, 12676688, 1392515, 2752067

22. MAR04377, EC 3.1.3.11
   fructose-1,6-bisphosphate + H2O → fructose-6-phosphate + Pi  (cytosol)
   Genes: FBP2 or FBP1
   Evidence: PMID 15295071, 214743, 3032541 Closed in the default model.

23. MAR04379, EC 2.7.1.11
   ATP + fructose-6-phosphate → ADP + fructose-1,6-bisphosphate + H+  (cytosol)
   Genes: PFKP or PFKL or PFKM
   Evidence: PMID 12049998, 5667967

24. MAR04301, EC 2.7.1.11
   fructose-6-phosphate + UTP → fructose-1,6-bisphosphate + H+ + UDP  (cytosol)
   Genes: PFKP or PFKL or PFKM or CFAP410
   Evidence: PMID 11945275, 4276999

25. MAR04381, EC 5.3.1.9
   fructose-6-phosphate ⇌ glucose-6-phosphate  (cytosol)
   Genes: GPI
   Evidence: PMID 2272676, 2843500

26. MAR04396, EC 5.4.2.2, 5.4.2.5, 5.4.2.6, 5.2.2.2
   glucose-1-phosphate ⇌ glucose-6-phosphate  (cytosol)
   Genes: PGM1 or PGM5 or PGM2
   Evidence: PMID 600270

27. MAR07748, EC 5.3.1.9
   beta-D-glucose-6-phosphate ⇌ glucose-6-phosphate  (cytosol)
   Genes: GPI

28. MAR07749, EC 5.3.1.9
   beta-D-glucose-6-phosphate ⇌ fructose-6-phosphate  (cytosol)
   Genes: GPI

29. MAR04391, EC 5.3.1.1
   DHAP ⇌ GAP  (cytosol)
   Genes: TPI1
   Evidence: PMID 1168838, 15262334, 15522269, 1959537, 2339591

30. MAR04521, EC 3.1.3.9
   glucose-6-phosphate + H2O → glucose + Pi  (endoplasmic reticulum)
   Genes: G6PC1 or G6PC3 or G6PC2
   Evidence: PMID 12101013, 12485600, 1662952, 6291517, 6321405, 6935637

31. MAR06410, EC 1.2.4.1
   H+ + lipoamide + pyruvate → CO2 + S-acetyldihydrolipoamide  (mitochondria)
   Genes: (PDHA1 and PDHB) or (PDHA2 and PDHB)
   Evidence: PMID 18032470, 2323578, 2748588

32. MAR06412, EC 2.3.1.12
   CoA + S-acetyldihydrolipoamide → acetyl-CoA + dihydrolipoamide  (mitochondria)
   Genes: (DLD and PDHA1 and DLAT and PDHB) or (DLD and DLAT and PDHA2 and PDHB)
   Evidence: PMID 12108679, 14741190

33. MAR07745, EC 5.1.3.3
   beta-D-glucose ⇌ glucose  (cytosol)
   Genes: GALM

34. MAR04394, EC 2.7.1.1, 2.7.1.2, 2.7.1.147
   ATP + glucose → ADP + glucose-6-phosphate + H+  (cytosol)
   Genes: GCK or HKDC1 or HK1 or ADPGK or HK2 or HK3
   Evidence: PMID 16906315, 7061426, 7150652, 8717435 Closed in the default model.

35. MAR07746, EC 2.7.1.1, 2.7.1.2
   ATP + beta-D-glucose → ADP + beta-D-glucose-6-phosphate + H+  (cytosol)
   Genes: GCK or HKDC1 or HK1 or HK2 or HK3 Closed in the default model.

36. MAR07747, EC 2.7.1.147
   ADP + beta-D-glucose → AMP + beta-D-glucose-6-phosphate + H+  (cytosol)
   Genes: ADPGK

37. MAR08360, EC 1.11.1.6
   ethanol + H2O2 → acetaldehyde + 2 H2O  (peroxisome)
   Genes: CAT

38. MAR08757
   ethanol + H+ + NADPH + O2 → acetaldehyde + 2 H2O + NADP+  (cytosol)
   Genes: CYP2E1 Closed in the default model.

39. Glycerol-3-Phosphate Dehydrogenase (FAD), Mitochondrial, EC 1.1.99.5
   FAD [mitochondria] + sn-glycerol-3-phosphate [cytosol] → DHAP [cytosol] + FADH2 [mitochondria]
   Genes: GPD2
   Evidence: PMID 11385633, 8549872

40. MAR04355, EC 4.1.2.13
   DHAP + erythrose-4-phosphate → sedoheptulose-1,7-bisphosphate  (cytosol)
   Genes: ALDOC or ALDOB or ALDOA or LOC112694756
   Evidence: PMID 10214945, 2198022, 4052378, 4084320, 6952783